One subsystem of AGORA 1.03 Prevotella bryantii B14, a genome-scale metabolic model of Prevotella bryantii B14: 13 reactions and 14 genes.

1. Amylomaltase (maltotriose), EC 2.4.1.25
   Maltose + maltotriose => D-glucose + Maltotetraose  (cytosol)
   Genes: g.3220.peg.322

2. beta-glucosidase (methyl-alpha-D-glucoside)
   Water + alpha-Methyl-D-glucoside <=> D-glucose + methanol  (cytosol)
   Genes: g.3220.peg.2383 or g.3220.peg.2095 or g.3220.peg.1234 or g.3220.peg.821

3. beta-glucosidase
   Water + beta-Methylglucoside <=> D-glucose + methanol  (cytosol)
   Genes: g.3220.peg.821 or g.3220.peg.1234 or g.3220.peg.2095 or g.3220.peg.2383

4. Amylomaltase (maltotetraose), EC 2.4.1.25
   Maltose + Maltotetraose => D-glucose + maltopentaose  (cytosol)
   Genes: g.3220.peg.322

5. Amylomaltase (maltopentaose), EC 2.4.1.25
   Maltose + maltopentaose => D-glucose + Maltohexaose  (cytosol)
   Genes: g.3220.peg.322

6. Amylomaltase (maltohexaose), EC 2.4.1.25
   Maltose + Maltohexaose => D-glucose + maltoheptaose  (cytosol)
   Genes: g.3220.peg.322

7. 1,4-beta-D-Glucan glucohydrolase, EC 3.2.1.21, 3.2.1.74
   cellobiose + Water => 2 D-glucose  (cytosol)
   Genes: ((g.3220.peg.821 or g.3220.peg.1234 or g.3220.peg.2095 or g.3220.peg.2383)) or ((g.3220.peg.1575 or g.3220.peg.1473))

8. 1,4-beta-D-Glucan glucohydrolase, reversible
   cellobiose + Water <=> 2 beta D-glucose  (cytosol)
   Genes: g.3220.peg.2383 or g.3220.peg.2095 or g.3220.peg.1234 or g.3220.peg.821

9. beta-fructofuranosidase, EC 3.2.1.26
   Water + Sucrose 6-phosphate => D-Fructose + D-Glucose 6-phosphate  (cytosol)
   Genes: g.3220.peg.2264

10. glycogen phosphorylase
   Glycogen + hydrogenphosphate => D-Glucose 1-phosphate  (cytosol)
   Genes: g.3220.peg.418

11. 3 phospho D glyceroyl phosphate alpha D glucose 1 phosphate 6 phosphotransferase
   3-Phospho-D-glyceroyl phosphate + D-Glucose 1-phosphate <=> 3-Phospho-D-glycerate + Alpha-D-Glucose 1,6-bisphosphate  (cytosol)
   Genes: g.3220.peg.218

12. Alpha-Glucosidase, EC 3.2.1.20
   Water + Maltose => 2 D-glucose  (cytosol)
   Genes: ((g.3220.peg.2149)) or ((g.3220.peg.2066))

13. maltose O-acetyltransferase, EC 2.3.1.79
   Acetyl-CoA + Maltose <=> Acetyl-maltose + Coenzyme A  (cytosol)
   Genes: g.3220.peg.533 or g.3220.peg.2734

Genes: g.3220.peg.322, g.3220.peg.821, g.3220.peg.1234, g.3220.peg.2095, g.3220.peg.2383, g.3220.peg.1575, g.3220.peg.1473, g.3220.peg.2264, g.3220.peg.218, g.3220.peg.418, g.3220.peg.2149, g.3220.peg.2066, g.3220.peg.533, g.3220.peg.2734

Subsystem: Starch and sucrose metabolism